De Novo Triacylglycerol Biosynthesis TG(20:0/15:0/15:0) (SMP0158307, PW159976)

Organism: Bos taurus
Category: Metabolite Pathway / Metabolic
Propagated by homology from SMP0026297

Summary:
A triglyceride (TG, triacylglycerol, TAG, or triacylglyceride) is an ester derived from glycerol and three fatty acids. Triglycerides are the main constituents of body fat in humans and other animals, as well as vegetable fat. They are also present in the blood to enable the bidirectional transference of adipose fat and blood glucose from the liver, and are a major component of human skin oils. (Wikipedia) De novo biosynthesis of triglycerides is also known as the phosphatidic acid pathway, and it is mainly associated with the liver and adipose tissue. All membrane-localized enzymes are coloured dark green in the image. First, dihydroxyacetone phosphate (or glycerone phosphate) from glycolysis is used by the cytosolic enzyme glycerol-3-phosphate dehydrogenase [NAD(+)] to synthesize sn-glycerol 3-phosphate. Second, the mitochondrial outer membrane enzyme glycerol-3-phosphate acyltransferase esterifies an acyl-group to the sn-1 position of sn-glycerol 3-phosphate to form 1-acyl-sn-glycerol 3-phosphate (lysophosphatidic acid or LPA). The next three steps are localized to the endoplasmic reticulum membrane. The enzyme 1-acyl-sn-glycerol-3-phosphate acyltransferase converts LPA into phosphatidic acid (1,2-diacyl-sn-glycerol 3-phosphate) by esterifying an acyl-group to the sn-2 position of the glycerol backbone. Next, magnesium-dependent phosphatidate phosphatase catalyzes the conversion of phosphatidic acid into diacylglycerol. Last, the enzyme diacylglycerol O-acyltransferase synthesizes triacylglycerol from diacylglycerol and a fatty acyl-CoA.

Proteins:
Glycerol-3-phosphate dehydrogenase [NAD(+)], cytoplasmic (GPD1, Q5EA88)

Metabolites:
Coenzyme A; DG(20:0/15:0/0:0); Dihydroxyacetone phosphate; Eicosanoyl-CoA; Glycerol 3-phosphate; Hydrogen Ion; LysoPA(20:0/0:0); NAD; NADH; PA(20:0/15:0); Pentadecanoyl-CoA; Phosphate; TG(20:0/15:0/15:0); Water

Reactions among these elements:
1. Dihydroxyacetone phosphate + NADH => Glycerol 3-phosphate + NAD; enzyme: Glycerol-3-phosphate dehydrogenase [NAD(+)], cytoplasmic (GPD1)
2. Eicosanoyl-CoA + Glycerol 3-phosphate => Coenzyme A + LysoPA(20:0/0:0); enzyme: Glycerol-3-phosphate acyltransferase (GNPAT)
3. LysoPA(20:0/0:0) + Pentadecanoyl-CoA => Coenzyme A + PA(20:0/15:0); enzyme: 1-Acyl-sn-glycerol-3-phosphate acyltransferase (AGPAT1)
4. PA(20:0/15:0) + Water => DG(20:0/15:0/0:0) + Phosphate; enzyme: Phosphatidate phosphatase
5. DG(20:0/15:0/0:0) + Pentadecanoyl-CoA => TG(20:0/15:0/15:0) + Coenzyme A; enzyme: Diacylglycerol O-acyltransferase

References:
PMID 16305752, PMID 16276094, PMID 11860120, PMID 19393038, PMID 11827942, PMID 12077321